Metabolic pathways - Egretta garzetta (little egret) (part 12 of 13)
KEGG pathway egz01100
Organism: Egretta garzetta (little egret) (Eukaryotes > Animals > Birds > other Neoaves)
Genes are placed on KEGG's reference pathway by orthology. The organism may not use every step.
Only part of this genome's gene assignments is listed here.

## Further reactions
* (R)-S-Lactoylglutathione <=> Methylglyoxal. (R)-S-Lactoylglutathione <=> Glutathione + Methylglyoxal (R02530, EC 4.4.1.5). Catalysed by lactoylglutathione lyase: GLO1 (104135329).
* Prostaglandin F2alpha <=> Prostaglandin E2. Prostaglandin F2alpha + NADP+ <=> Prostaglandin E2 + NADPH + H+ (R02581, EC 1.1.1.184, 1.1.1.189). Catalysed by carbonyl reductase 1: 104128238.
* Prostaglandin E2 <=> Prostaglandin H2. Prostaglandin H2 <=> Prostaglandin E2 (R02265, EC 5.3.99.3). Catalysed by microsomal prostaglandin-E synthase 2: PTGES2 (104122567); microsomal prostaglandin-E synthase 1: PTGES (104129811); cytosolic prostaglandin-E synthase: PTGES3 (104128929).
* N-Trimethyl-2-aminoethylphosphonate <=> CMP-N-trimethyl-2-aminoethylphosphonate. CTP + N-Trimethyl-2-aminoethylphosphonate <=> Diphosphate + CMP-N-trimethyl-2-aminoethylphosphonate (R02590, EC 2.7.7.15). Catalysed by choline-phosphate cytidylyltransferase: PCYT1A, PCYT1B.
* CMP-N-trimethyl-2-aminoethylphosphonate <=> Diacylglyceryl-N-trimethyl-2-aminoethylphosphonate. CMP-N-trimethyl-2-aminoethylphosphonate + 1,2-Diacyl-sn-glycerol <=> CMP + Diacylglyceryl-N-trimethyl-2-aminoethylphosphonate (R04922, EC 2.7.8.2). Catalysed by diacylglycerol cholinephosphotransferase: CHPT1; choline/ethanolamine phosphotransferase: CEPT1.
* beta-D-Fructose 2,6-bisphosphate <=> beta-D-Fructose 6-phosphate. beta-D-Fructose 2,6-bisphosphate + H2O <=> beta-D-Fructose 6-phosphate + Orthophosphate (R02731, EC 3.1.3.46). Catalysed by 6-phosphofructo-2-kinase / fructose-2,6-biphosphatase 3: PFKFB3 (104134833); fructose-2,6-bisphosphatase: TIGAR (104124183).
* beta-D-Fructose 6-phosphate <=> alpha-D-Glucose 6-phosphate. alpha-D-Glucose 6-phosphate <=> beta-D-Fructose 6-phosphate (R02740, EC 5.3.1.9). Catalysed by glucose-6-phosphate isomerase: GPI.
* 2-Deoxy-D-ribose 1-phosphate <=> 2-Deoxy-D-ribose 5-phosphate (R02749, EC 5.4.2.7). Catalysed by phosphoglucomutase / phosphopentomutase: PGM2.
* 2-Deoxy-D-ribose 5-phosphate <=> D-Glyceraldehyde 3-phosphate. 2-Deoxy-D-ribose 5-phosphate <=> D-Glyceraldehyde 3-phosphate + Acetaldehyde (R01066, EC 4.1.2.4). Catalysed by deoxyribose-phosphate aldolase: DERA (104135079).
* 2-Deoxy-D-ribose 5-phosphate <=> Deoxyribose. 2-Deoxy-D-ribose 5-phosphate + ADP <=> Deoxyribose + ATP (R02750, EC 2.7.1.15). Catalysed by ribokinase: RBKS.
* 3-Oxoacyl-[acyl-carrier protein] <=> (3R)-3-Hydroxyacyl-[acyl-carrier protein]. (3R)-3-Hydroxyacyl-[acyl-carrier protein] + NADP+ <=> 3-Oxoacyl-[acyl-carrier protein] + NADPH + H+ (R02767, EC 1.1.1.-). Catalysed by carbonyl reductase 4 / 3-oxoacyl-[acyl-carrier protein] reductase beta subunit: CBR4.
* (3R)-3-Hydroxyacyl-[acyl-carrier protein] <=> trans-2,3-Dehydroacyl-[acyl-carrier protein]. (3R)-3-Hydroxyacyl-[acyl-carrier protein] <=> trans-2,3-Dehydroacyl-[acyl-carrier protein] + H2O (R10208, EC 4.2.1.-). Catalysed by 3-hydroxyacyl-thioester dehydratase, animal type: HTD2.
* P1,P4-Bis(5'-xanthosyl) tetraphosphate <=> XTP. P1,P4-Bis(5'-xanthosyl) tetraphosphate + H2O <=> XTP + Xanthosine 5'-phosphate (R02805, EC 3.6.1.17). Catalysed by bis(5'-nucleosidyl)-tetraphosphatase: NUDT2.
* XTP <=> Xanthosine 5'-phosphate. XTP + H2O <=> Xanthosine 5'-phosphate + Diphosphate (R02720, EC 3.6.1.66). Catalysed by XTP/dITP diphosphohydrolase: ITPA.
* 21-Deoxycortisol <=> Cortisol. 21-Deoxycortisol + [Reduced NADPH---hemoprotein reductase] + Oxygen <=> Cortisol + [Oxidized NADPH---hemoprotein reductase] + H2O (R02838, EC 1.14.14.16). Catalysed by steroid 21-monooxygenase: 104133716.
* 5-Hydroxyindoleacetaldehyde <=> Serotonin. Serotonin + H2O + Oxygen <=> 5-Hydroxyindoleacetaldehyde + Ammonia + Hydrogen peroxide (R02908, EC 1.4.3.4). Catalysed by monoamine oxidase: 104132753, 104132934.
* Pantetheine <=> Pantetheine 4'-phosphate. ATP + Pantetheine <=> ADP + Pantetheine 4'-phosphate (R02971, EC 2.7.1.33). Catalysed by type II pantothenate kinase: 104125970, PANK3, PANK1.
* Pantetheine <=> Pantothenate. Pantetheine + H2O <=> Pantothenate + Cysteamine (R02973, EC 3.5.1.92). Catalysed by pantetheine hydrolase: 104131148, 104131149, 104131209.
* Leukotriene B4 <=> Leukotriene A4. Leukotriene A4 + H2O <=> Leukotriene B4 (R03057, EC 3.3.2.6). Catalysed by leukotriene-A4 hydrolase: LTA4H (104132355).
* Leukotriene A4 <=> 5(S)-HPETE. 5(S)-HPETE <=> Leukotriene A4 + H2O (R03058, EC 1.13.11.34). Catalysed by arachidonate 5-lipoxygenase: ALOX5 (104129027).
* 5(S)-HPETE <=> Arachidonate. Arachidonate + Oxygen <=> 5(S)-HPETE (R01595, EC 1.13.11.34). Catalysed by arachidonate 5-lipoxygenase: ALOX5.
* 5(S)-HPETE <=> 5(S)-HETE. 2 Glutathione + 5(S)-HPETE <=> Glutathione disulfide + 5(S)-HETE + H2O (R07034, EC 1.11.1.12). Catalysed by phospholipid-hydroperoxide glutathione peroxidase: GPX4.
* Leukotriene C4 <=> Leukotriene A4. Leukotriene A4 + Glutathione <=> Leukotriene C4 (R03059, EC 4.4.1.20). Catalysed by leukotriene-C4 synthase: LTC4S (104123601), 104128439.
* 3-Mercaptolactate <=> Mercaptopyruvate. 3-Mercaptolactate + NAD+ <=> Mercaptopyruvate + NADH + H+ (R03104, EC 1.1.1.27). Catalysed by L-lactate dehydrogenase: LDHA, LDHB.
* N-Formyl-L-aspartate <=> L-Aspartate. N-Formyl-L-aspartate + H2O <=> Formate + L-Aspartate (R00526, EC 3.5.1.15). Catalysed by aspartoacylase: ASPA.
* 4-Trimethylammoniobutanal <=> 4-Trimethylammoniobutanoate. 4-Trimethylammoniobutanal + NAD+ + H2O <=> 4-Trimethylammoniobutanoate + NADH + H+ (R03283, EC 1.2.1.3, 1.2.1.47). Catalysed by aldehyde dehydrogenase (NAD+): ALDH3A2, ALDH2; aldehyde dehydrogenase family 9 member A1: ALDH9A1; aldehyde dehydrogenase family 7 member A1: ALDH7A1.
* 4-Trimethylammoniobutanoate <=> Carnitine. 4-Trimethylammoniobutanoate + 2-Oxoglutarate + Oxygen <=> Carnitine + Succinate + CO2 (R02397, EC 1.14.11.1). Catalysed by gamma-butyrobetaine dioxygenase: BBOX1 (104125702).
* Pseudouridine <=> Pseudouridine 5'-phosphate. ATP + Pseudouridine <=> ADP + Pseudouridine 5'-phosphate (R03315, EC 2.7.1.83). Catalysed by pseudouridylate synthase / pseudouridine kinase: 104135563.
* D-myo-Inositol 1,3-bisphosphate <=> Inositol 1-phosphate. D-myo-Inositol 1,3-bisphosphate + H2O <=> Inositol 1-phosphate + Orthophosphate (R03330, EC 3.1.3.64). Catalysed by myotubularin: MTM1.
* Protein lysine <=> Procollagen 5-hydroxy-L-lysine. Protein lysine + 2-Oxoglutarate + Oxygen <=> Procollagen 5-hydroxy-L-lysine + Succinate + CO2 (R03376, EC 1.14.11.4). Catalysed by procollagen-lysine,2-oxoglutarate 5-dioxygenase 1: PLOD1 (104133143); procollagen-lysine,2-oxoglutarate 5-dioxygenase 2: PLOD2 (104127078).
* Procollagen 5-hydroxy-L-lysine <=> 5-(D-Galactosyloxy)-L-lysine-procollagen. UDP-alpha-D-galactose + Procollagen 5-hydroxy-L-lysine <=> UDP + 5-(D-Galactosyloxy)-L-lysine-procollagen (R03380, EC 2.4.1.50). Catalysed by collagen beta-1,O-galactosyltransferase: COLGALT2 (104124555).
* L-Hydroxylysine <=> 5-Phosphooxy-L-lysine. GTP + L-Hydroxylysine <=> GDP + 5-Phosphooxy-L-lysine (R03378, EC 2.7.1.81). Catalysed by hydroxylysine kinase: HYKK (104130741).
* 5-Phosphooxy-L-lysine <=> L-2-Aminoadipate 6-semialdehyde. 5-Phosphooxy-L-lysine + H2O <=> L-2-Aminoadipate 6-semialdehyde + Ammonia + Orthophosphate (R10270, EC 4.2.3.134). Catalysed by 5-phosphonooxy-L-lysine phospho-lyase: PHYKPL (104128431).
* 1-(1-Alkenyl)-sn-glycero-3-phosphoethanolamine <=> sn-Glycero-3-phosphoethanolamine. 1-(1-Alkenyl)-sn-glycero-3-phosphoethanolamine + H2O <=> Aldehyde + sn-Glycero-3-phosphoethanolamine (R03415, EC 3.3.2.2). Catalysed by alkenylglycerophosphocholine hydrolase: TMEM86A (104123167).
* N6,N6,N6-Trimethyl-L-lysine <=> (3S)-3-Hydroxy-N6,N6,N6-trimethyl-L-lysine. N6,N6,N6-Trimethyl-L-lysine + 2-Oxoglutarate + Oxygen <=> (3S)-3-Hydroxy-N6,N6,N6-trimethyl-L-lysine + Succinate + CO2 (R03451, EC 1.14.11.8). Catalysed by trimethyllysine dioxygenase: TMLHE (104129538).
* 1D-myo-Inositol 3,4,5,6-tetrakisphosphate <=> 1D-myo-Inositol 1,3,4,5,6-pentakisphosphate. ATP + 1D-myo-Inositol 3,4,5,6-tetrakisphosphate <=> ADP + 1D-myo-Inositol 1,3,4,5,6-pentakisphosphate (R03479, EC 2.7.1.134). Catalysed by inositol-1,3,4-trisphosphate 5/6-kinase / inositol-tetrakisphosphate 1-kinase: ITPK1.
* Phylloquinone <=> Vitamin K1 epoxide. Phylloquinone + Oxidized dithiothreitol + H2O <=> Vitamin K1 epoxide + Dithiothreitol (R03511, EC 1.17.4.4). Catalysed by vitamin-K-epoxide reductase (warfarin-sensitive): VKORC1L1 (104131820).
* 2-Hydroxyglutarate <=> 2-Oxoglutarate. 2-Hydroxyglutarate + FAD <=> 2-Oxoglutarate + FADH2 (R03534, EC 1.1.99.2). Catalysed by 2-hydroxyglutarate dehydrogenase: L2HGDH (104135009).
* L-Selenocysteine <=> L-Alanine + Hydrogen selenide. L-Selenocysteine + Reduced acceptor <=> Hydrogen selenide + L-Alanine + Acceptor (R03599, EC 4.4.1.16). Catalysed by selenocysteine lyase: SCLY (104121793).
* Hydrogen selenide <=> Selenophosphoric acid. ATP + Hydrogen selenide + H2O <=> AMP + Selenophosphoric acid + Orthophosphate (R03595, EC 2.7.9.3). Catalysed by selenide, water dikinase: SEPHS1 (104135777).
* Selenophosphoric acid <=> L-Selenocysteinyl-tRNA(Sec). O-Phosphoseryl-tRNA(Sec) + Selenophosphoric acid + H2O <=> L-Selenocysteinyl-tRNA(Sec) + 2 Orthophosphate (R08224, EC 2.9.1.2). Catalysed by O-phospho-L-seryl-tRNASec:L-selenocysteinyl-tRNA synthase: SEPSECS (104134470).
* Linoleate <=> Phosphatidylcholine. Phosphatidylcholine + H2O <=> 1-Acyl-sn-glycero-3-phosphocholine + Linoleate (R07064, EC 3.1.1.4). Catalysed by secretory phospholipase A2: 104126649, PLA2G10, PLA2G12B, PLA2G1B, PROCA1, 104133103, 104133105, 104133164, PLA2G12A; phospholipase B1, membrane-associated: PLB1; cytosolic phospholipase A2: PLA2G4A, 104127552, PLA2G4F, PLA2G4B, 104127574, 104127575, 104127576, 104127577, 104127578; calcium-independent phospholipase A2: PLA2G6.
* Glutaminyl-tRNA <=> L-Glutamine. ATP + L-Glutamine + tRNA(Gln) <=> AMP + Diphosphate + Glutaminyl-tRNA (R03652, EC 6.1.1.18). Catalysed by glutaminyl-tRNA synthetase: QARS (104134761).
* L-Dopachrome <=> 5,6-Dihydroxyindole-2-carboxylate (R03673, EC 5.3.3.12). Catalysed by dopachrome tautomerase: DCT (104122461).
* 5,6-Dihydroxyindole-2-carboxylate <=> 5,6-Indolequinone-2-carboxylic acid. 2 5,6-Dihydroxyindole-2-carboxylate + Oxygen <=> 2 5,6-Indolequinone-2-carboxylic acid + 2 H2O (R08965, EC 1.14.18.-). Catalysed by tyrosinase-related protein 1: TYRP1 (104127370).
* 5,6-Dihydroxyindole <=> Indole-5,6-quinone. 2 5,6-Dihydroxyindole + Oxygen <=> 2 Indole-5,6-quinone + 2 H2O (R04884, EC 1.14.18.1). Catalysed by tyrosinase: TYR.
* 2-Dehydro-3-deoxy-L-fuconate <=> L-Fuconate. L-Fuconate <=> 2-Dehydro-3-deoxy-L-fuconate + H2O (R03688, EC 4.2.1.68). Catalysed by L-fuconate dehydratase: ENOSF1 (104134143).
* Aminoacetone <=> Methylglyoxal. Aminoacetone + H2O + Oxygen <=> Methylglyoxal + Ammonia + Hydrogen peroxide (R02529, EC 1.4.3.21, 1.4.3.4). Catalysed by monoamine oxidase: 104132753, 104132934; primary-amine oxidase: 104134738, AOC3, 104135008.
* Linoleoyl-CoA <=> gamma-Linolenoyl-CoA. Linoleoyl-CoA + 2 Ferrocytochrome b5 + Oxygen + 2 H+ <=> gamma-Linolenoyl-CoA + 2 Ferricytochrome b5 + 2 H2O (R03814, EC 1.14.19.3). Catalysed by acyl-CoA 6-desaturase (Delta-6 desaturase): FADS2 (104122147).
* Tryparedoxin <=> Tryparedoxin disulfide. 2'-Deoxyribonucleoside diphosphate + Tryparedoxin disulfide + H2O <=> Ribonucleoside diphosphate + Tryparedoxin (R08363, EC 1.17.4.1). Catalysed by ribonucleoside-diphosphate reductase subunit M1: RRM1; ribonucleoside-diphosphate reductase subunit M2: RRM2B, RRM2.
* Protein lysine <=> Protein N6-methyl-L-lysine. Protein lysine + S-Adenosyl-L-methionine <=> Protein N6-methyl-L-lysine + S-Adenosyl-L-homocysteine (R03875, EC 2.1.1.354, 2.1.1.355, 2.1.1.356, 2.1.1.357, 2.1.1.359, 2.1.1.360, 2.1.1.361, 2.1.1.364, 2.1.1.367, 2.1.1.370, 2.1.1.371, 2.1.1.60). Catalysed by [histone H3]-lysine9 N-methyltransferase (ecotropic virus integration site 1 protein): MECOM (104132485); [histone H3]-lysine4 N-trimethyltransferase ASH1L: ASH1L (104134854); [histone H3]-lysine4 N-trimethyltransferase MLL1: KMT2A (104135361); [histone H3]-lysine4 N-trimethyltransferase MLL3: KMT2C (104130998); [histone H3]-lysine4 N-trimethyltransferase MLL5: KMT2E (104128583); [histone H3]-lysine9 N-trimethyltransferase SUV39H: SUV39H2 (104132393); [histone H3]-lysine9 N-trimethyltransferase EHMT: EHMT1 (104124045); [histone H3]-lysine4 N-trimethyltransferase SETD1: SETD1B (104122745); [histone H3]-lysine36 N-trimethyltransferase: SETD2 (104123260); [histone H3]-lysine36 N-dimethyltransferase NSD2: NSD2 (104130173); [histone H3]-lysine4 N-dimethyltransferase / [histone H3]-lysine27 N-dimethyltransferase: NSD3 (104125799); [histone H3]-lysine4/36 N-trimethyltransferase SMYD: SMYD3 (104131533), SMYD2 (104132856), 104135262; [histone H3]-lysine79 N-trimethyltransferase: DOT1L (104131107); [histone H4]-lysine20 N-methyltransferase SETD8: KMT5A (104130151); [histone H3]-lysine27 N-trimethyltransferase EZH2: EZH2 (104125781); [histone H3]-lysine4 N-methyltransferase: SETD7 (104134673); [histone H3]-lysine9 N-trimethyltransferase PRDM2: PRDM2 (104133098), PRDM2 (118453070); [histone H3]-lysine36 N-dimethyltransferase SETMAR: 104132668; [histone H3]-lysine36 N-dimethyltransferase NSD1: NSD1 (104128865); [histone H3]-lysine27 N-trimethyltransferase EZH1: EZH1 (104134781); [histone H3]-lysine9 N-trimethyltransferase SETDB2: SETDB2 (104131606); calmodulin-lysine N-methyltransferase: CAMKMT (104123427); [histone H4]-lysine20 N-methyltransferase PRDM6: PRDM6 (104124245); [histone H3]-lysine9 N-methyltransferase: PRDM16 (104129303).
* Protein N6-methyl-L-lysine <=> Protein N6,N6-dimethyl-L-lysine. S-Adenosyl-L-methionine + Protein N6-methyl-L-lysine <=> S-Adenosyl-L-homocysteine + Protein N6,N6-dimethyl-L-lysine (R04866, EC 2.1.1.354, 2.1.1.355, 2.1.1.356, 2.1.1.357, 2.1.1.359, 2.1.1.360, 2.1.1.362, 2.1.1.370, 2.1.1.371, 2.1.1.60). Catalysed by [histone H3]-lysine4 N-trimethyltransferase ASH1L: ASH1L; [histone H3]-lysine4 N-trimethyltransferase MLL1: KMT2A; [histone H3]-lysine4 N-trimethyltransferase MLL3: KMT2C; [histone H3]-lysine4 N-trimethyltransferase MLL5: KMT2E; [histone H3]-lysine9 N-trimethyltransferase SUV39H: SUV39H2; [histone H3]-lysine9 N-trimethyltransferase EHMT: EHMT1; [histone H3]-lysine4 N-trimethyltransferase SETD1: SETD1B; [histone H3]-lysine36 N-trimethyltransferase: SETD2; [histone H3]-lysine36 N-dimethyltransferase NSD2: NSD2; [histone H3]-lysine4 N-dimethyltransferase / [histone H3]-lysine27 N-dimethyltransferase: NSD3; [histone H3]-lysine4/36 N-trimethyltransferase SMYD: SMYD3, SMYD2, 104135262; [histone H3]-lysine79 N-trimethyltransferase: DOT1L; [histone H4]-N-methyl-L-lysine20 N-methyltransferase: KMT5B (104132445); [histone H3]-lysine27 N-trimethyltransferase EZH2: EZH2; [histone H3]-lysine9 N-trimethyltransferase PRDM2: PRDM2; [histone H3]-lysine36 N-dimethyltransferase SETMAR: 104132668; [histone H3]-lysine36 N-dimethyltransferase NSD1: NSD1; [histone H3]-lysine27 N-trimethyltransferase EZH1: EZH1; [histone H3]-lysine9 N-trimethyltransferase SETDB2: SETDB2; calmodulin-lysine N-methyltransferase: CAMKMT.
* Protein N6,N6-dimethyl-L-lysine <=> Protein N6,N6,N6-trimethyl-L-lysine. S-Adenosyl-L-methionine + Protein N6,N6-dimethyl-L-lysine <=> S-Adenosyl-L-homocysteine + Protein N6,N6,N6-trimethyl-L-lysine (R04867, EC 2.1.1.354, 2.1.1.355, 2.1.1.356, 2.1.1.359, 2.1.1.360, 2.1.1.366, 2.1.1.60). Catalysed by [histone H3]-lysine4 N-trimethyltransferase ASH1L: ASH1L; [histone H3]-lysine4 N-trimethyltransferase MLL1: KMT2A; [histone H3]-lysine4 N-trimethyltransferase MLL3: KMT2C; [histone H3]-lysine4 N-trimethyltransferase MLL5: KMT2E; [histone H3]-lysine9 N-trimethyltransferase SUV39H: SUV39H2; [histone H3]-lysine9 N-trimethyltransferase EHMT: EHMT1; [histone H3]-N6,N6-dimethyl-lysine9 N-methyltransferase: SETDB1 (104129700); [histone H3]-lysine4 N-trimethyltransferase SETD1: SETD1B; [histone H3]-lysine36 N-trimethyltransferase: SETD2; [histone H3]-lysine36 N-dimethyltransferase NSD2: NSD2; [histone H3]-lysine4 N-dimethyltransferase / [histone H3]-lysine27 N-dimethyltransferase: NSD3; [histone H3]-lysine4/36 N-trimethyltransferase SMYD: SMYD3, SMYD2, 104135262; [histone H3]-lysine79 N-trimethyltransferase: DOT1L; [histone H3]-lysine27 N-trimethyltransferase EZH2: EZH2; [histone H3]-lysine9 N-trimethyltransferase PRDM2: PRDM2; [histone H3]-lysine36 N-dimethyltransferase NSD1: NSD1; [histone H3]-lysine27 N-trimethyltransferase EZH1: EZH1; [histone H3]-lysine9 N-trimethyltransferase SETDB2: SETDB2; calmodulin-lysine N-methyltransferase: CAMKMT.
* Glutaminyl-tRNA <=> L-Glutamyl-tRNA(Gln). Glutaminyl-tRNA + L-Glutamate + Orthophosphate + ADP <=> L-Glutamyl-tRNA(Gln) + L-Glutamine + ATP + H2O (R03905, EC 6.3.5.7). Catalysed by aspartyl-tRNA(Asn)/glutamyl-tRNA(Gln) amidotransferase subunit A: QRSL1 (104135552); aspartyl-tRNA(Asn)/glutamyl-tRNA(Gln) amidotransferase subunit B: GATB (104122679); aspartyl-tRNA(Asn)/glutamyl-tRNA(Gln) amidotransferase subunit C: GATC (104129894).
* Chondroitin <=> Dermatan (R04104, EC 5.1.3.19). Catalysed by chondroitin-glucuronate 5-epimerase: DSEL (104128661), DSE (104131988).
* 3-Hydroxyisovaleryl-CoA <=> 3-Methylcrotonyl-CoA. 3-Hydroxyisovaleryl-CoA <=> 3-Methylcrotonyl-CoA + H2O (R04137, EC 4.2.1.17). Catalysed by enoyl-CoA hydratase: ECHS1; enoyl-CoA hydratase / 3-hydroxyacyl-CoA dehydrogenase / 3,2-trans-enoyl-CoA isomerase: EHHADH; enoyl-CoA hydratase / long-chain 3-hydroxyacyl-CoA dehydrogenase: HADHA.
* 2-Acyl-1-alkyl-sn-glycero-3-phosphate <=> 1-Alkyl-2-acylglycerol. 2-Acyl-1-alkyl-sn-glycero-3-phosphate + H2O <=> 1-Alkyl-2-acylglycerol + Orthophosphate (R04162, EC 3.1.3.4). Catalysed by phospholipid phosphatase: PLPP3, PLPP2, PLPP1.
* Globoside <=> alpha-D-Galactosyl-(1->4)-beta-D-galactosyl-(1->4)-beta-D-glucosyl-(1<->1)-ceramide. alpha-D-Galactosyl-(1->4)-beta-D-galactosyl-(1->4)-beta-D-glucosyl-(1<->1)-ceramide + N-Acetyl-D-galactosamine <=> Globoside + H2O (R04184, EC 3.2.1.52). Catalysed by hexosaminidase: HEXB, HEXA.
* alpha-D-Galactosyl-(1->4)-beta-D-galactosyl-(1->4)-beta-D-glucosyl-(1<->1)-ceramide <=> Lactosylceramide. alpha-D-Galactosyl-(1->4)-beta-D-galactosyl-(1->4)-beta-D-glucosyl-(1<->1)-ceramide + H2O <=> D-Galactose + Lactosylceramide (R03618, EC 3.2.1.22). Catalysed by alpha-galactosidase: GLA.
* (2S,3S)-3-Hydroxy-2-methylbutanoyl-CoA <=> 2-Methylacetoacetyl-CoA. (2S,3S)-3-Hydroxy-2-methylbutanoyl-CoA + NAD+ <=> 2-Methylacetoacetyl-CoA + NADH + H+ (R04203, EC 1.1.1.35). Catalysed by 3-hydroxyacyl-CoA dehydrogenase: HADH; enoyl-CoA hydratase / 3-hydroxyacyl-CoA dehydrogenase / 3,2-trans-enoyl-CoA isomerase: EHHADH.
* (2S,3S)-3-Hydroxy-2-methylbutanoyl-CoA <=> 2-Methylbut-2-enoyl-CoA. (2S,3S)-3-Hydroxy-2-methylbutanoyl-CoA <=> 2-Methylbut-2-enoyl-CoA + H2O (R04204, EC 4.2.1.17). Catalysed by enoyl-CoA hydratase: ECHS1; enoyl-CoA hydratase / 3-hydroxyacyl-CoA dehydrogenase / 3,2-trans-enoyl-CoA isomerase: EHHADH; enoyl-CoA hydratase / long-chain 3-hydroxyacyl-CoA dehydrogenase: HADHA.
* 2-Methylbut-2-enoyl-CoA <=> (S)-2-Methylbutanoyl-CoA. (S)-2-Methylbutanoyl-CoA + Acceptor <=> 2-Methylbut-2-enoyl-CoA + Reduced acceptor (R03172, EC 1.3.8.1, 1.3.8.5, 1.3.8.7). Catalysed by butyryl-CoA dehydrogenase: ACADS; acyl-CoA dehydrogenase: ACADM; short-chain 2-methylacyl-CoA dehydrogenase: ACADSB.
* 2-Aminoethylphosphonate <=> CMP-2-aminoethylphosphonate. CTP + 2-Aminoethylphosphonate <=> Diphosphate + CMP-2-aminoethylphosphonate (R04247, EC 2.7.7.14). Catalysed by ethanolamine-phosphate cytidylyltransferase: PCYT2.
* CMP-2-aminoethylphosphonate <=> Diacylglyceryl-2-aminoethylphosphonate. CMP-2-aminoethylphosphonate + 1,2-Diacyl-sn-glycerol <=> CMP + Diacylglyceryl-2-aminoethylphosphonate (R04920, EC 2.7.8.1). Catalysed by ethanolaminephosphotransferase: 104126864, SELENOI; choline/ethanolamine phosphotransferase: CEPT1.
* trans-3-Hydroxy-L-proline <=> 1-Pyrroline-2-carboxylate. trans-3-Hydroxy-L-proline <=> 1-Pyrroline-2-carboxylate + H2O (R04374, EC 4.2.1.77). Catalysed by trans-L-3-hydroxyproline dehydratase: L3HYPDH (104135281).
* O-1-Alk-1-enyl-2-acyl-sn-glycero-3-phosphoethanolamine <=> 1-Alkyl-2-acylglycerophosphoethanolamine. 1-Alkyl-2-acylglycerophosphoethanolamine + 2 Ferrocytochrome b5 + Oxygen + 2 H+ <=> O-1-Alk-1-enyl-2-acyl-sn-glycero-3-phosphoethanolamine + 2 Ferricytochrome b5 + 2 H2O (R04571, EC 1.14.19.77). Catalysed by plasmanylethanolamine desaturase: PEDS1 (104132157).
* O-1-Alk-1-enyl-2-acyl-sn-glycero-3-phosphoethanolamine <=> 1-Alkenyl-2-acylglycerol. O-1-Alk-1-enyl-2-acyl-sn-glycero-3-phosphoethanolamine + CMP <=> 1-Alkenyl-2-acylglycerol + CDP-ethanolamine (R07384, EC 2.7.8.1). Catalysed by ethanolaminephosphotransferase: 104126864, SELENOI; choline/ethanolamine phosphotransferase: CEPT1.
* O-1-Alk-1-enyl-2-acyl-sn-glycero-3-phosphoethanolamine <=> 2-Acyl-1-(1-alkenyl)-sn-glycero-3-phosphate. O-1-Alk-1-enyl-2-acyl-sn-glycero-3-phosphoethanolamine + H2O <=> 2-Acyl-1-(1-alkenyl)-sn-glycero-3-phosphate + Ethanolamine (R07385, EC 3.1.4.4). Catalysed by phospholipase D1/2: PLD1; phospholipase D3/4: PLD4, PLD3.
* Phosphatidylinositol-3,4,5-trisphosphate <=> 1-Phosphatidyl-D-myo-inositol 4,5-bisphosphate. Phosphatidylinositol-3,4,5-trisphosphate + H2O <=> 1-Phosphatidyl-D-myo-inositol 4,5-bisphosphate + Orthophosphate (R04513, EC 3.1.3.67). Catalysed by phosphatidylinositol-3,4,5-trisphosphate 3-phosphatase and dual-specificity protein phosphatase PTEN: PTEN.
* Phosphatidylinositol-3,4,5-trisphosphate <=> 1-Phosphatidyl-D-myo-inositol 4,5-bisphosphate. ATP + 1-Phosphatidyl-D-myo-inositol 4,5-bisphosphate <=> ADP + Phosphatidylinositol-3,4,5-trisphosphate (R04545, EC 2.7.1.153). Catalysed by phosphatidylinositol-4,5-bisphosphate 3-kinase catalytic subunit alpha/beta/delta: PIK3CA (104129991), PIK3CD (104133065), PIK3CB (104135481); phosphatidylinositol-4,5-bisphosphate 3-kinase catalytic subunit gamma: PIK3CG (104123774).
* D-Galactosyl-N-acetyl-D-galactosaminyl-(N-acetylneuraminyl)-D-galactosyl-D-glucosylceramide <=> N-Acetyl-D-galactosaminyl-(N-acetylneuraminyl)-D-galactosyl-D-glucosylceramide. D-Galactosyl-N-acetyl-D-galactosaminyl-(N-acetylneuraminyl)-D-galactosyl-D-glucosylceramide + H2O <=> N-Acetyl-D-galactosaminyl-(N-acetylneuraminyl)-D-galactosyl-D-glucosylceramide + D-Galactose (R04633, EC 3.2.1.23). Catalysed by beta-galactosidase: GLB1.
* N-Acetyl-D-galactosaminyl-(N-acetylneuraminyl)-D-galactosyl-D-glucosylceramide <=> GM3. N-Acetyl-D-galactosaminyl-(N-acetylneuraminyl)-D-galactosyl-D-glucosylceramide + H2O <=> GM3 + N-Acetyl-D-galactosamine (R04586, EC 3.2.1.52). Catalysed by hexosaminidase: HEXB, HEXA.
* GM3 <=> Lactosylceramide. Lactosylceramide + N-Acetylneuraminate <=> GM3 + H2O (R03491, EC 3.2.1.18). Catalysed by sialidase-2/3/4: NEU2, NEU4.
* 17alpha,21-Dihydroxy-5beta-pregnane-3,11,20-trione <=> Cortisone. 17alpha,21-Dihydroxy-5beta-pregnane-3,11,20-trione + NADP+ <=> Cortisone + NADPH + H+ (R02893, EC 1.3.1.3). Catalysed by 3-oxo-5-beta-steroid 4-dehydrogenase: AKR1D1.
* Dihydrocortisol <=> Cortisol. Dihydrocortisol + NADP+ <=> Cortisol + NADPH + H+ (R02841, EC 1.3.1.3). Catalysed by 3-oxo-5-beta-steroid 4-dehydrogenase: AKR1D1.
* 21-Deoxycortisol <=> 11beta-Hydroxyprogesterone. 21-Deoxycortisol + [Oxidized NADPH---hemoprotein reductase] + H2O <=> 11beta-Hydroxyprogesterone + [Reduced NADPH---hemoprotein reductase] + Oxygen (R04852, EC 1.14.14.19). Catalysed by steroid 17alpha-monooxygenase / 17alpha-hydroxyprogesterone deacetylase: 104125602.
* 5-Hydroxyindoleacetaldehyde <=> 5-Hydroxyindoleacetate. 5-Hydroxyindoleacetaldehyde + NAD+ + H2O <=> 5-Hydroxyindoleacetate + H+ + NADH (R04903, EC 1.2.1.3). Catalysed by aldehyde dehydrogenase (NAD+): ALDH3A2, ALDH2; aldehyde dehydrogenase family 9 member A1: ALDH9A1; aldehyde dehydrogenase family 7 member A1: ALDH7A1.
* 5-Hydroxyindoleacetaldehyde <=> 5-Hydroxyindoleacetate. 5-Hydroxyindoleacetaldehyde + Oxygen + H2O <=> 5-Hydroxyindoleacetate + Hydrogen peroxide (R04904, EC 1.2.3.1). Catalysed by aldehyde oxidase: 104130522.
* 5-Hydroxykynurenamine <=> 4,6-Dihydroxyquinoline. 5-Hydroxykynurenamine + H2O + Oxygen <=> 4,6-Dihydroxyquinoline + Ammonia + Hydrogen peroxide + H2O (R04908, EC 1.4.3.4). Catalysed by monoamine oxidase: 104132753, 104132934.
* 5-Hydroxykynurenamine <=> 5-Hydroxykynurenine. 5-Hydroxykynurenamine + CO2 <=> 5-Hydroxykynurenine (R04909, EC 4.1.1.28). Catalysed by aromatic-L-amino-acid/L-tryptophan decarboxylase: DDC.
* Se-Methyl-L-selenocysteine <=> Methaneselenol. Se-Methyl-L-selenocysteine + H2O <=> Pyruvate + Ammonia + Methaneselenol (R09366, EC 4.4.1.1, 4.4.1.13). Catalysed by kynurenine---oxoglutarate transaminase / cysteine-S-conjugate beta-lyase / glutamine---phenylpyruvate transaminase: KYAT1, KYAT3; cystathionine gamma-lyase: CTH.
* L-Selenocystathionine <=> Selenohomocysteine. L-Selenocystathionine + H2O <=> Selenohomocysteine + Ammonia + Pyruvate (R04941, EC 4.4.1.13). Catalysed by kynurenine---oxoglutarate transaminase / cysteine-S-conjugate beta-lyase / glutamine---phenylpyruvate transaminase: KYAT1, KYAT3.
* Selenohomocysteine <=> L-Selenomethionine. Selenohomocysteine + 5-Methyltetrahydropteroyltri-L-glutamate <=> L-Selenomethionine + Tetrahydropteroyltri-L-glutamate (R09365, EC 2.1.1.13). Catalysed by 5-methyltetrahydrofolate--homocysteine methyltransferase: MTR.
* L-Selenomethionine <=> Methaneselenol. L-Selenomethionine + H2O <=> Methaneselenol + Ammonia + 2-Oxobutanoate (R04770, EC 4.4.1.1). Catalysed by cystathionine gamma-lyase: CTH.
* L-Selenomethionine <=> Selenomethionyl-tRNA(Met). ATP + L-Selenomethionine + tRNA(Met) <=> AMP + Diphosphate + Selenomethionyl-tRNA(Met) (R04773, EC 6.1.1.10). Catalysed by methionyl-tRNA synthetase: MARS1 (104123293), MARS2 (104134639).
* D-Urobilinogen <=> Bilirubin beta-diglucuronide. Bilirubin beta-diglucuronide + 2 H2O + 3 Reduced acceptor <=> D-Urobilinogen + 2 D-Glucuronate + 3 Acceptor (R04979, EC 3.2.1.31). Catalysed by beta-glucuronidase: GUSB.
* GA1 <=> GA2. GA1 + H2O <=> GA2 + D-Galactose (R05112, EC 3.2.1.23). Catalysed by beta-galactosidase: GLB1.
* GA2 <=> Lactosylceramide. GA2 + H2O <=> Lactosylceramide + N-Acetyl-D-galactosamine (R03492, EC 3.2.1.52). Catalysed by hexosaminidase: HEXB, HEXA.
* trans-3-Chloroacrylic acid <=> trans-3-Chloroallyl aldehyde. trans-3-Chloroallyl aldehyde + H2O <=> trans-3-Chloroacrylic acid + 2 H+ (R05237, EC 1.2.1.3). Catalysed by aldehyde dehydrogenase (NAD+): ALDH3A2, ALDH2.
* trans-3-Chloroallyl aldehyde <=> trans-3-Chloro-2-propene-1-ol. trans-3-Chloro-2-propene-1-ol + NAD+ <=> trans-3-Chloroallyl aldehyde + NADH + H+ (R05233, EC 1.1.1.1). Catalysed by S-(hydroxymethyl)glutathione dehydrogenase / alcohol dehydrogenase: 104122606.
* cis-3-Chloroacrylic acid <=> cis-3-Chloroallyl aldehyde. cis-3-Chloroallyl aldehyde + H2O <=> cis-3-Chloroacrylic acid + 2 H+ (R05238, EC 1.2.1.3). Catalysed by aldehyde dehydrogenase (NAD+): ALDH3A2, ALDH2.
* cis-3-Chloroallyl aldehyde <=> cis-3-Chloro-2-propene-1-ol. cis-3-Chloro-2-propene-1-ol + NAD+ <=> cis-3-Chloroallyl aldehyde + NADH + H+ (R05234, EC 1.1.1.1). Catalysed by S-(hydroxymethyl)glutathione dehydrogenase / alcohol dehydrogenase: 104122606.
* Chloroacetic acid <=> Chloroacetaldehyde. Chloroacetaldehyde + NAD+ + H2O <=> Chloroacetic acid + NADH + H+ (R05286, EC 1.2.1.3). Catalysed by aldehyde dehydrogenase (NAD+): ALDH3A2, ALDH2.
* cis-2-Chloro-4-carboxymethylenebut-2-en-1,4-olide <=> 2-Chloromaleylacetate. cis-2-Chloro-4-carboxymethylenebut-2-en-1,4-olide + H2O <=> 2-Chloromaleylacetate (R05511, EC 3.1.1.45). Catalysed by carboxymethylenebutenolidase: CMBL, 104126212, 104126213.
* 1-Phosphatidyl-1D-myo-inositol 3,5-bisphosphate <=> 1-Phosphatidyl-1D-myo-inositol 3-phosphate. ATP + 1-Phosphatidyl-1D-myo-inositol 3-phosphate <=> ADP + 1-Phosphatidyl-1D-myo-inositol 3,5-bisphosphate (R05802, EC 2.7.1.150). Catalysed by 1-phosphatidylinositol-3-phosphate 5-kinase: PIKFYVE (104125088).
